A KEGG organism pathway
Organism: Streptococcus dysgalactiae subsp. equisimilis 167 (Prokaryotes > Bacteria > Bacilli > Streptococcus)
The steps and any description are KEGG's general ones. This genome's genes are matched to them by orthology.

Reactions:
  L-Tyrosine => L-Tyrosyl-tRNA(Tyr). ATP + L-Tyrosine + tRNA(Tyr) <=> AMP + Diphosphate + L-Tyrosyl-tRNA(Tyr) (R02918, EC 6.1.1.1). Catalysed by tyrosyl-tRNA synthetase: tyrS (SDSE167_0136).
  L-Alanine => L-Alanyl-tRNA. ATP + L-Alanine + tRNA(Ala) <=> AMP + Diphosphate + L-Alanyl-tRNA (R03038, EC 6.1.1.7). Catalysed by alanyl-tRNA synthetase: alaS (SDSE167_1532).
  L-Arginine => L-Arginyl-tRNA(Arg). ATP + L-Arginine + tRNA(Arg) <=> AMP + Diphosphate + L-Arginyl-tRNA(Arg) (R03646, EC 6.1.1.19). Catalysed by arginyl-tRNA synthetase: argS (SDSE167_2231).
  L-Asparagine => L-Asparaginyl-tRNA(Asn). ATP + L-Asparagine + tRNA(Asn) <=> AMP + Diphosphate + L-Asparaginyl-tRNA(Asn) (R03648, EC 6.1.1.22). Catalysed by asparaginyl-tRNA synthetase: asnC (SDSE167_0729).
  L-Asparaginyl-tRNA(Asn) => L-Aspartyl-tRNA(Asn). L-Asparaginyl-tRNA(Asn) + L-Glutamate + Orthophosphate + ADP <=> L-Aspartyl-tRNA(Asn) + L-Glutamine + ATP + H2O (R04212, EC 6.3.5.6). Catalysed by aspartyl-tRNA(Asn)/glutamyl-tRNA(Gln) amidotransferase subunit A: gatA (SDSE167_1892); aspartyl-tRNA(Asn)/glutamyl-tRNA(Gln) amidotransferase subunit B: gatB (SDSE167_1891); aspartyl-tRNA(Asn)/glutamyl-tRNA(Gln) amidotransferase subunit C: gatC (SDSE167_1893).
  L-Cysteine => L-Cysteinyl-tRNA(Cys). ATP + L-Cysteine + tRNA(Cys) <=> AMP + Diphosphate + L-Cysteinyl-tRNA(Cys) (R03650, EC 6.1.1.16). Catalysed by cysteinyl-tRNA synthetase: cysS (SDSE167_0269).
  L-Glutamate => L-Glutamyl-tRNA(Gln). ATP + L-Glutamate + tRNA(Gln) <=> AMP + Diphosphate + L-Glutamyl-tRNA(Gln) (R03651, EC 6.1.1.24). Catalysed by nondiscriminating glutamyl-tRNA synthetase: gltX (SDSE167_2038).
  Glutaminyl-tRNA => L-Glutamyl-tRNA(Gln). Glutaminyl-tRNA + L-Glutamate + Orthophosphate + ADP <=> L-Glutamyl-tRNA(Gln) + L-Glutamine + ATP + H2O (R03905, EC 6.3.5.7). Catalysed by aspartyl-tRNA(Asn)/glutamyl-tRNA(Gln) amidotransferase subunit A: gatA; aspartyl-tRNA(Asn)/glutamyl-tRNA(Gln) amidotransferase subunit B: gatB; aspartyl-tRNA(Asn)/glutamyl-tRNA(Gln) amidotransferase subunit C: gatC.
  Glycine => Glycyl-tRNA(Gly). ATP + Glycine + tRNA(Gly) <=> AMP + Diphosphate + Glycyl-tRNA(Gly) (R03654, EC 6.1.1.14). Catalysed by glycyl-tRNA synthetase alpha chain: glyQ (SDSE167_1807); glycyl-tRNA synthetase beta chain: glyS (SDSE167_1806).
  L-Histidine => L-Histidyl-tRNA(His). ATP + L-Histidine + tRNA(His) <=> AMP + Diphosphate + L-Histidyl-tRNA(His) (R03655, EC 6.1.1.21). Catalysed by histidyl-tRNA synthetase: hisS (SDSE167_2238).
  L-Isoleucine => L-Isoleucyl-tRNA(Ile). ATP + L-Isoleucine + tRNA(Ile) <=> AMP + Diphosphate + L-Isoleucyl-tRNA(Ile) (R03656, EC 6.1.1.5). Catalysed by isoleucyl-tRNA synthetase: ileS (SDSE167_1610).
  L-Leucine => L-Leucyl-tRNA. ATP + L-Leucine + tRNA(Leu) <=> AMP + Diphosphate + L-Leucyl-tRNA (R03657, EC 6.1.1.4). Catalysed by leucyl-tRNA synthetase: leuS (SDSE167_2115).
  L-Lysine => L-Lysyl-tRNA. ATP + L-Lysine + tRNA(Lys) <=> AMP + Diphosphate + L-Lysyl-tRNA (R03658, EC 6.1.1.6). Catalysed by lysyl-tRNA synthetase, class II: lysS (SDSE167_0665).
  L-Methionine => L-Methionyl-tRNA. ATP + L-Methionine + tRNA(Met) <=> AMP + Diphosphate + L-Methionyl-tRNA (R03659, EC 6.1.1.10). Catalysed by methionyl-tRNA synthetase: metS (SDSE167_0516).
  L-Methionyl-tRNA + 10-Formyltetrahydrofolate <=> Tetrahydrofolate + N-Formylmethionyl-tRNA (R03940, EC 2.1.2.9). Catalysed by methionyl-tRNA formyltransferase: fmt (SDSE167_1753).
  L-Phenylalanine => L-Phenylalanyl-tRNA(Phe). ATP + L-Phenylalanine + tRNA(Phe) <=> AMP + Diphosphate + L-Phenylalanyl-tRNA(Phe) (R03660, EC 6.1.1.20). Catalysed by phenylalanyl-tRNA synthetase alpha chain: pheS (SDSE167_0796); phenylalanyl-tRNA synthetase beta chain: pheT (SDSE167_0797).
  L-Proline => L-Prolyl-tRNA(Pro). ATP + L-Proline + tRNA(Pro) <=> AMP + Diphosphate + L-Prolyl-tRNA(Pro) (R03661, EC 6.1.1.15). Catalysed by prolyl-tRNA synthetase: SDSE167_0253.
  L-Serine => L-Seryl-tRNA(Ser). ATP + L-Serine + tRNA(Ser) <=> AMP + Diphosphate + L-Seryl-tRNA(Ser) (R03662, EC 6.1.1.11). Catalysed by seryl-tRNA synthetase: serS (SDSE167_1865).
  L-Threonine => L-Threonyl-tRNA(Thr). ATP + L-Threonine + tRNA(Thr) <=> AMP + Diphosphate + L-Threonyl-tRNA(Thr) (R03663, EC 6.1.1.3). Catalysed by threonyl-tRNA synthetase: thrS (SDSE167_0602).
  L-Tryptophan => L-Tryptophanyl-tRNA(Trp). ATP + L-Tryptophan + tRNA(Trp) <=> AMP + Diphosphate + L-Tryptophanyl-tRNA(Trp) (R03664, EC 6.1.1.2). Catalysed by tryptophanyl-tRNA synthetase: trsA (SDSE167_2281).
  L-Valine => L-Valyl-tRNA(Val). ATP + L-Valine + tRNA(Val) <=> AMP + Diphosphate + L-Valyl-tRNA(Val) (R03665, EC 6.1.1.9). Catalysed by valyl-tRNA synthetase: valS (SDSE167_1677).
  L-Aspartate => L-Aspartyl-tRNA(Asp). tRNA(Asp) + L-Aspartate + ATP <=> L-Aspartyl-tRNA(Asp) + Diphosphate + AMP (R05577, EC 6.1.1.12). Catalysed by aspartyl-tRNA synthetase: aspS (SDSE167_2237).
  L-Glutamate => L-Glutamyl-tRNA(Glu). tRNA(Glu) + L-Glutamate + ATP <=> L-Glutamyl-tRNA(Glu) + Diphosphate + AMP (R05578, EC 6.1.1.24). Catalysed by nondiscriminating glutamyl-tRNA synthetase: gltX.
  L-Serine => L-Seryl-tRNA(Sec). ATP + L-Serine + tRNA(Sec) <=> AMP + Diphosphate + L-Seryl-tRNA(Sec) (R08218, EC 6.1.1.11). Catalysed by seryl-tRNA synthetase: serS.

Other genes on the map:
  SDSE167_0021: tRNA-Arg [K14218]
  SDSE167_0391: tRNA-Ala [K14218]
  SDSE167_0338: tRNA-Ala [K14218]
  SDSE167_0107: tRNA-Ala [K14218]
  SDSE167_1734: tRNA-Ala [K14218]
  SDSE167_0343: tRNA-Arg [K14219]
  SDSE167_0396: tRNA-Arg [K14219]
  SDSE167_0032: tRNA-Arg [K14219]
  SDSE167_2290: tRNA-Arg [K14219]
  SDSE167_0756: tRNA-Arg [K14219]
  SDSE167_1218: tRNA-Arg [K14219]
  SDSE167_0342: tRNA-Asn [K14220]
  SDSE167_0395: tRNA-Asn [K14220]
  SDSE167_2286: tRNA-Asn [K14220]
  SDSE167_0026: tRNA-Asp [K14221]
  SDSE167_1729: tRNA-Asp [K14221]
  SDSE167_2150: tRNA-Cys [K14222]
  SDSE167_0121: tRNA-Gln [K14223]
  SDSE167_1220: tRNA-Gln [K14223]
  SDSE167_0114: tRNA-Glu [K14224]
  SDSE167_2287: tRNA-Glu [K14224]
  SDSE167_1724: tRNA-Glu [K14224]
  SDSE167_0038: tRNA-Gly [K14225]
  SDSE167_0112: tRNA-Gly [K14225]
  SDSE167_0030: tRNA-Gly [K14225]
  SDSE167_0120: tRNA-His [K14226]
  SDSE167_0039: tRNA-Ile [K14227]
  SDSE167_1725: tRNA-Ile [K14227]
  SDSE167_0113: tRNA-Ile [K14227]
  SDSE167_0122: tRNA-Leu [K14228]
  SDSE167_0362: tRNA-Leu [K14228]
  SDSE167_0028: tRNA-Leu [K14228]
  SDSE167_1727: tRNA-Leu [K14228]
  SDSE167_0031: tRNA-Leu [K14228]
  SDSE167_0027: tRNA-Lys [K14229]
  SDSE167_1728: tRNA-Lys [K14229]
  SDSE167_0220: tRNA-Lys [K14229]
  SDSE167_0034: tRNA-Met [K14230]
  SDSE167_0037: tRNA-Met [K14230]
  SDSE167_0035: tRNA-Met [K14230]
  SDSE167_0116: tRNA-Met [K14230]
  SDSE167_0117: tRNA-Phe [K14231]
  SDSE167_0033: tRNA-Pro [K14232]
  SDSE167_0036: tRNA-Ser [K14233]
  SDSE167_0115: tRNA-Ser [K14233]
  SDSE167_0040: tRNA-Ser [K14233]
  SDSE167_1844: tRNA-Ser [K14233]
  SDSE167_0029: tRNA-Thr [K14234]
  SDSE167_1726: tRNA-Thr [K14234]
  SDSE167_1686: tRNA-Thr [K14234]
  SDSE167_0119: tRNA-Trp [K14235]
  SDSE167_0118: tRNA-Tyr [K14236]
  SDSE167_1221: tRNA-Tyr [K14236]
  SDSE167_0025: tRNA-Val [K14237]
  SDSE167_0111: tRNA-Val [K14237]
  SDSE167_1730: tRNA-Val [K14237]

The pathway described above: Aminoacyl-tRNA biosynthesis - Streptococcus dysgalactiae subsp. equisimilis 167
KEGG pathway sdq00970
Class: Genetic Information Processing > Translation
